# Sulfur metabolism - Bacillus thuringiensis serovar kurstaki YBT-1520
KEGG pathway bthr00920
Organism: Bacillus thuringiensis serovar kurstaki YBT-1520 (Prokaryotes > Bacteria > Bacilli > Bacillus)
The steps and any description are KEGG's general ones. This genome's genes are matched to them by orthology.
Only part of this genome's gene assignments is listed here.
Class: Metabolism > Energy metabolism

Sulfur is an essential element for life and the metabolism of organic sulfur compounds plays an important role in the global sulfur cycle. Sulfur occurs in various oxidation states ranging from +6 in sulfate to -2 in sulfide (H2S). Sulfate reduction can occur in both an energy consuming assimilatory pathway and an energy producing dissimilatory pathway. The assimilatory pathway, which is found in a wide range of organisms, produces reduced sulfur compounds for the biosynthesis of S-containing amino acids and does not lead to direct excretion of sulfide. In the dissimilatory pathway, which is restricted to obligatory anaerobic bacterial and archaeal lineages, sulfate (or sulfur) is the terminal electron acceptor of the respiratory chain producing large quantities of inorganic sulfide. Both pathways start from the activation of sulfate by reaction with ATP to form adenylyl sulfate (APS). In the assimilatory pathway APS is converted to 3'-phosphoadenylyl sulfate (PAPS) and then reduced to sulfite, and sulfite is further reduced to sulfide by the assimilatory sulfite reductase. In the dissimilatory pathway APS is directly reduced to sulfite, and sulfite is further reduced to sulfide by the dissimilatory sulfite reductase. The capacity for oxidation of sulfur is quite widespread among bacteria and archaea, comprising phototrophs and chemolithoautotrophs. The SOX (sulfur-oxidation) system is a well-known sulfur oxidation pathway and is found in both photosynthetic and non-photosynthetic sulfur-oxidizing bacteria. Green sulfur bacteria and purple sulfur bacteria carry out anoxygenic photosynthesis with reduced sulfur compounds such as sulfide and elemental sulfur, as well as thiosulfate (in some species with the SOX system), as the electron donor for photoautotrophic growth. In some chemolithoautotrophic sulfur oxidizers (such as Thiobacillus denitrificans), it has been suggested that dissimilatory sulfur reduction enzymes operate in the reverse direction, forming a sulfur oxidation pathway from sulfite to APS and then to sulfate.

Cysteine biosynthesis, serine => cysteine (module M00021, complete in this genome)
1. L-Serine => O-Acetyl-L-serine. L-Serine + Acetyl-CoA <=> O-Acetyl-L-serine + CoA (R00586, EC 2.3.1.30). Catalysed by serine O-acetyltransferase: YBT1520_00415.
2. O-Acetyl-L-serine + Hydrogen sulfide => L-Cysteine. O-Acetyl-L-serine + Hydrogen sulfide <=> L-Cysteine + Acetate (R00897, EC 2.5.1.47). Catalysed by cysteine synthase: YBT1520_00315, YBT1520_10015.

Further reactions
Sulfate <=> Adenylyl sulfate. ATP + Sulfate <=> Diphosphate + Adenylyl sulfate (R00529, EC 2.7.7.4). Catalysed by sulfate adenylyltransferase: sat (YBT1520_08205).
Adenylyl sulfate => 3'-Phosphoadenylyl sulfate. ATP + Adenylyl sulfate <=> ADP + 3'-Phosphoadenylyl sulfate (R00509, EC 2.7.1.25). Catalysed by adenylylsulfate kinase: YBT1520_08210.
3'-Phosphoadenylyl sulfate => Adenylyl sulfate. 3'-Phosphoadenylyl sulfate + H2O <=> Adenylyl sulfate + Orthophosphate (R00508, EC 3.1.3.7). Catalysed by bifunctional oligoribonuclease and PAP phosphatase NrnA: YBT1520_24335.
L-Homocysteine => Hydrogen sulfide. L-Homocysteine + H2O <=> Hydrogen sulfide + Ammonia + 2-Oxobutanoate (R01283, EC 4.4.1.2). Catalysed by cystathionine gamma-lyase / homocysteine desulfhydrase: YBT1520_23210.
Thiosulfate => Sulfite. Thiosulfate + Cyanide ion <=> Sulfite + Thiocyanate (R01931, EC 2.8.1.1). Catalysed by thiosulfate/3-mercaptopyruvate sulfurtransferase: YBT1520_09005.
L-Homoserine => O-Succinyl-L-homoserine. Succinyl-CoA + L-Homoserine <=> CoA + O-Succinyl-L-homoserine (R01777, EC 2.3.1.46). Catalysed by homoserine O-acetyltransferase/O-succinyltransferase: YBT1520_24990; homoserine O-succinyltransferase/O-acetyltransferase: YBT1520_28825.

Other genes on the map
YBT1520_06235: sulfate-binding protein Sbp [K23163]

Modules complete in this genome
Cysteine biosynthesis, serine => cysteine (M00021)
